One subsystem of Path2Models BMID000000142081, a genome-scale metabolic model of secondary endosymbiont of Heteropsylla cubana: 3 reactions and 3 genes.
The model assigns no subsystems; reactions are grouped by the KEGG pathway of their KEGG reaction, so a group may be only a fragment of its pathway. Arrows are two-way because the pipeline did not curate directions.

1. D-Ribulose-5-phosphate 3-epimerase, EC 5.1.3.1
   D-xylulose 5-phosphate(2-) <=> D-ribulose 5-phosphate(2-)  (intracellular)
   Genes: A35E_00565
   KEGG R01529

2. UTP:alpha-D-glucose-1-phosphate uridylyltransferase, EC 2.7.7.9
   H(+) + diphosphate(3-) + UDP-D-glucose(2-) <=> H(+) + UTP (3-) + alpha-D-glucose 1-phosphate(2-)  (intracellular)
   Genes: A35E_00542
   KEGG R00289

3. UDP-glucose:NAD+ 6-oxidoreductase, EC 1.1.1.22
   H2O + UDP-D-glucose(2-) + 2 NAD(+) <=> 3 H(+) + 2 NADH(2-) + UDP-alpha-D-glucuronate(3-)  (intracellular)
   Genes: A35E_00432
   KEGG R00286

Genes: A35E_00565, A35E_00542, A35E_00432

Subsystem: Pentose and glucuronate interconversions